Clostridium_sp_M62 (aitorres2/Analysis-of-Metabolic-Interactions-in-a-Synthetic-Consortium-Including-Butyrogenic-Gut-Microbes): fatty acid beta-oxidation I
Organism: an organism or community that the file does not name
39 reactions and 3 genes.

1. Succinyl-CoA:acetyl-CoA C-acyltransferase (rxn00598_c0), EC 2.3.1.9, 2.3.1.16
   CoA + 3-Oxoadipyl-CoA => Acetyl-CoA + Succinyl-CoA  (cytosol)
   Genes: contig_34_83769_82594

2. acetyl-CoA:propanoyl-CoA 2-C-acetyltransferase (rxn00676_c0), EC 2.3.1.9, 2.3.1.16
   Acetyl-CoA + Propionyl-CoA <=> CoA + 2-Methylacetoacetyl-CoA  (cytosol)
   Genes: contig_34_83769_82594

3. butanoyl-CoA:acetyl-CoA C-butanoyltransferase (rxn00874_c0), EC 2.3.1.9, 2.3.1.16
   Acetyl-CoA + Butyryl-CoA <=> CoA + 3-Oxohexanoyl-CoA  (cytosol)
   Genes: contig_34_83769_82594

4. (S)-Hydroxyhexanoyl-CoA:NAD+ oxidoreductase (rxn03249_c0), EC 1.1.1.35
   NAD + (S)-Hydroxyhexanoyl-CoA <=> H+ + NADH + 3-Oxohexanoyl-CoA  (cytosol)
   Genes: contig_34_81391_80561

5. Octanoyl-CoA:acetyl-CoA C-acyltransferase (rxn02680_c0), EC 2.3.1.9, 2.3.1.16
   Acetyl-CoA + Octanoyl-CoA <=> CoA + 3-Oxodecanoyl-CoA  (cytosol)
   Genes: contig_34_83769_82594

6. (S)-Hydroxydecanoyl-CoA:NAD+ oxidoreductase (rxn03244_c0), EC 1.1.1.35
   NAD + (S)-Hydroxydecanoyl-CoA <=> H+ + NADH + 3-Oxodecanoyl-CoA  (cytosol)
   Genes: contig_34_81391_80561

7. myristoyl-CoA:acetylCoA C-myristoyltransferase (rxn02804_c0), EC 2.3.1.9, 2.3.1.16
   Acetyl-CoA + Myristoyl-CoA <=> CoA + 3-Oxopalmitoyl-CoA  (cytosol)
   Genes: contig_34_83769_82594

8. (S)-3-Hydroxyhexadecanoyl-CoA:NAD+ oxidoreductase (rxn03239_c0), EC 1.1.1.35
   NAD + (S)-3-Hydroxyhexadecanoyl-CoA <=> H+ + NADH + 3-Oxopalmitoyl-CoA  (cytosol)
   Genes: contig_34_81391_80561

9. Decanoyl-CoA:acetyl-CoA C-acyltransferase (rxn03243_c0), EC 2.3.1.9, 2.3.1.16
   Acetyl-CoA + Decanoyl-CoA <=> CoA + 3-Oxododecanoyl-CoA  (cytosol)
   Genes: contig_34_83769_82594

10. (S)-3-Hydroxydodecanoyl-CoA:NAD+ oxidoreductase (rxn03242_c0), EC 1.1.1.35
   NAD + (S)-3-Hydroxydodecanoyl-CoA <=> H+ + NADH + 3-Oxododecanoyl-CoA  (cytosol)
   Genes: contig_34_81391_80561

11. Hexanoyl-CoA:acetyl-CoA C-acyltransferase (rxn03248_c0), EC 2.3.1.9, 2.3.1.16
   Acetyl-CoA + Hexanoyl-CoA <=> CoA + 3-Oxooctanoyl-CoA  (cytosol)
   Genes: contig_34_83769_82594

12. (S)-Hydroxyoctanoyl-CoA:NAD+ oxidoreductase (rxn03246_c0), EC 1.1.1.35
   NAD + (S)-Hydroxyoctanoyl-CoA <=> H+ + NADH + 3-Oxooctanoyl-CoA  (cytosol)
   Genes: contig_34_81391_80561

13. rxn03796 (rxn03796_c0), EC 2.3.1.9, 2.3.1.16
   CoA + Benzoyl acetyl-CoA <=> H+ + Acetyl-CoA + Benzoyl-CoA  (cytosol)
   Genes: contig_34_83769_82594

14. Acyl-CoA:acetyl-CoA C-acyltransferase (rxn05831_c0), EC 2.3.1.9, 2.3.1.16
   Acetyl-CoA + Acyl-CoA <=> CoA + 3-Oxoacyl-CoA  (cytosol)
   Genes: contig_34_83769_82594

15. (3S)-3-Hydroxyacyl-CoA:NAD+ oxidoreductase (rxn06037_c0), EC 1.1.1.35
   NAD + (S)-3-Hydroxyacyl-CoA <=> H+ + NADH + 3-Oxoacyl-CoA  (cytosol)
   Genes: contig_34_81391_80561

16. Lauroyl-CoA:acetyl-CoA C-acyltransferase (rxn06510_c0), EC 2.3.1.9, 2.3.1.16
   Acetyl-CoA + Lauroyl-CoA <=> CoA + 3-Oxotetradecanoyl-CoA  (cytosol)
   Genes: contig_34_83769_82594

17. (S)-3-Hydroxytetradecanoyl-CoA:NAD+ oxidoreductase (rxn06777_c0), EC 1.1.1.35
   H+ + NADH + 3-Oxotetradecanoyl-CoA => NAD + (S)-3-Hydroxytetradecanoyl-CoA  (cytosol)
   Genes: contig_34_81391_80561

18. rxn07681 (rxn07681_c0), EC 2.3.1.9, 2.3.1.16
   Acetyl-CoA + OPC6-CoA <=> CoA + 3-Oxo-OPC8-CoA  (cytosol)
   Genes: contig_34_83769_82594

19. rxn07680 (rxn07680_c0), EC 1.1.1.35
   NAD + 3-Hydroxy-OPC8-CoA <=> H+ + NADH + 3-Oxo-OPC8-CoA  (cytosol)
   Genes: contig_34_81391_80561

20. rxn07685 (rxn07685_c0), EC 2.3.1.9, 2.3.1.16
   Acetyl-CoA + OPC4-CoA <=> CoA + 3-Oxo-OPC6-CoA  (cytosol)
   Genes: contig_34_83769_82594

21. rxn07684 (rxn07684_c0), EC 1.1.1.35
   NAD + 3-Hydroxy-OPC6-CoA <=> H+ + NADH + 3-Oxo-OPC6-CoA  (cytosol)
   Genes: contig_34_81391_80561

22. rxn07689 (rxn07689_c0), EC 2.3.1.9, 2.3.1.16
   Acetyl-CoA + (+)-7-Isojasmonic acid CoA <=> CoA + 3-Oxo-OPC4-CoA  (cytosol)
   Genes: contig_34_83769_82594

23. rxn07688 (rxn07688_c0), EC 1.1.1.35
   NAD + 3-Hydroxy-OPC4-CoA <=> H+ + NADH + 3-Oxo-OPC4-CoA  (cytosol)
   Genes: contig_34_81391_80561

24. rxn07727 (rxn07727_c0), EC 2.3.1.9, 2.3.1.16
   Acetyl-CoA + (4Z,7Z,10Z,13Z,16Z,19Z)-Docosahexaenoyl-CoA <=> CoA + (6Z,9Z,12Z,15Z,18Z,21Z)-3-Oxotetracosahexa-6,9,12,15,18,21-enoyl-CoA  (cytosol)
   Genes: contig_34_83769_82594

25. rxn07743 (rxn07743_c0), EC 2.3.1.9, 2.3.1.16
   Acetyl-CoA + (4Z,7Z,10Z,13Z,16Z)-Docosapentaenoyl-CoA <=> CoA + (6Z,9Z,12Z,15Z,18Z)-3-Oxotetracosapenta-6,9,12,15,18-enoyl-CoA  (cytosol)
   Genes: contig_34_83769_82594

26. 7-methyl-3-oxo-6-octenoyl-CoA:acetyl-CoA C-acyltransferase (rxn07880_c0), EC 2.3.1.9, 2.3.1.16
   CoA + 7-Methyl-3-oxo-6-octenoyl-CoA <=> Acetyl-CoA + 5-Methylhex-4-enoyl-CoA  (cytosol)
   Genes: contig_34_83769_82594

27. 3-methylcrotonyl-CoA:acetyl-CoA C-acyltransferase (rxn07884_c0), EC 2.3.1.9, 2.3.1.16
   CoA + 5-Methyl-3-oxo-4-hexenoyl-CoA <=> H+ + Acetyl-CoA + Dimethylacryloyl-CoA  (cytosol)
   Genes: contig_34_83769_82594

28. (S)-3-Hydroxybutanoyl-CoA:NAD+ oxidoreductase (rxn01451_c0), EC 1.1.1.35
   NAD + (S)-3-Hydroxybutyryl-CoA <=> H+ + NADH + Acetoacetyl-CoA  (cytosol)
   Genes: contig_34_81391_80561

29. 3-Hydroxypropionyl-CoA hydro-lyase (rxn02181_c0), EC 4.2.1.116
   3-Hydroxypropanoyl-CoA <=> H2O + Acrylyl-CoA  (cytosol)
   Genes: contig_34_82254_81502

30. 3alpha,7alpha,24-trihydroxy-5beta-cholestanoyl-CoA:NAD+ oxidoreductase (rxn03287_c0), EC 1.1.1.35
   NAD + 3alpha,7alpha,24-Trihydroxy-5beta-cholestanoyl-CoA <=> H+ + NADH + 3alpha,7alpha-Dihydroxy-5beta-24-oxocholestanoyl-CoA  (cytosol)
   Genes: contig_34_81391_80561

31. acetyl-CoA C-acyltransferase, putative / 3-ketoacyl-CoA thiolase, putative (rxn03288_c0), EC 2.3.1.9, 2.3.1.16
   CoA + 3alpha,7alpha-Dihydroxy-5beta-24-oxocholestanoyl-CoA => Propionyl-CoA + Chenodeoxyglycocholoyl-CoA  (cytosol)
   Genes: contig_34_83769_82594

32. 3alpha,7alpha,12alpha,24-tetrahydroxy-5beta-cholestanoyl-CoA:NAD+ oxidoreductase (rxn03289_c0), EC 1.1.1.35
   NAD + 3alpha,7alpha,12alpha,24-Tetrahydroxy-5beta-cholestanoyl-CoA <=> H+ + NADH + 3alpha,7alpha,12alpha-Trihydroxy-5beta-24-oxocholestanoyl-CoA  (cytosol)
   Genes: contig_34_81391_80561

33. 3alpha,7alpha,12alpha,24-tetrahydroxy-5beta-cholestanoyl-CoA:NAD+ oxidoreductase (rxn15495_c0), EC 1.1.1.35
   NAD + (24R,25R)-3alpha,7alpha,12alpha,24-Tetrahydroxy-5beta-cholestan-26- oyl-CoA <=> H+ + NADH + 3alpha,7alpha,12alpha-Trihydroxy-5beta-24-oxocholestanoyl-CoA  (cytosol)
   Genes: contig_34_81391_80561

34. (3S)-3-Hydroxyacyl-CoA:NAD+ oxidoreductase (rxn03860_c0), EC 1.1.1.35
   NAD + (Hydroxymethylphenyl)succinyl-CoA <=> H+ + NADH + Benzoylsuccinyl-CoA  (cytosol)
   Genes: contig_34_81391_80561

35. (S)-3-hydroxyacyl-CoA:NAD+ oxidoreductase (rxn04750_c0), EC 1.1.1.35
   H+ + NADH + 3-Oxoadipyl-CoA => NAD + (3S)-3-Hydroxyadipyl-CoA  (cytosol)
   Genes: contig_34_81391_80561

36. 3-hydroxy-5-methylhex-4-enoyl-CoA:NAD+ oxidoreductase (rxn07883_c0), EC 1.1.1.35
   NAD + 3-Hydroxy-5-methylhex-4-enoyl-CoA <=> H+ + NADH + 5-Methyl-3-oxo-4-hexenoyl-CoA  (cytosol)
   Genes: contig_34_81391_80561

37. 3-hydroxyacyl-CoA dehydrogenase (3-oxooctadecanoyl-CoA) (rxn08700_c0), EC 1.1.1.35
   NAD + (S)-3-Hydroxyoctadecanoyl-CoA => H+ + NADH + 3-Oxostearoyl-CoA  (cytosol)
   Genes: contig_34_81391_80561

38. 3-ketoacyl-CoA thiolase (rxn08767_c0), EC 2.3.1.9, 2.3.1.16
   CoA + 3-Oxostearoyl-CoA => H+ + Acetyl-CoA + Palmitoyl-CoA  (cytosol)
   Genes: contig_34_83769_82594

39. 3-Hydroxy-2-methylpropanoate:NAD+ oxidoreductase (rxn15510_c0), EC 1.1.1.35
   NAD + (2R)-3-hydroxy-2-methylpropanoate <=> H+ + NADH + (2S)-2-methyl-3-oxopropanoate  (cytosol)
   Genes: contig_34_81391_80561